One subsystem of Path2Models BMID000000140277, a genome-scale metabolic model of Streptomyces violaceusniger Tu 4113: 5 reactions and 5 genes.
The model assigns no subsystems; reactions are grouped by the KEGG pathway of their KEGG reaction, so a group may be only a fragment of its pathway. Arrows are two-way because the pipeline did not curate directions.

reaction | equation | compartment | EC | gene rule | PMID
dTDPglucose 4,6-hydro-lyase | H2O + dTDP-4-dehydro-6-deoxy-alpha-D-glucose ⇌ dTDP-alpha-D-glucose | intracellular | 4.2.1.46 | Strvi_3444 or Strvi_3794 or MetaCyc_GHK6_3588_MONOMER | -
4-hydroxyphenylpyruvate:oxygen oxidoreductase (decarboxylating) | CO(2) + (S)-4-hydroxymandelate ⇌ 3-(4-hydroxyphenyl)pyruvate + dioxygen | intracellular | 1.13.11.46 | Strvi_8789 | -
R06626 | L-4-hydroxyphenylglycine + 3-(4-hydroxyphenyl)pyruvate ⇌ 4-hydroxyphenylglyoxylate + L-tyrosine zwitterion | intracellular | - | Strvi_8790 | -
R06633 | (S)-4-hydroxymandelate + flavin mononucleotide ⇌ FMNH2 + 4-hydroxyphenylglyoxylate | intracellular | - | Strvi_8790 | -
R06634 | pyridoxamine 5'-phosphate(1-) + 3,5-Dihydroxyphenylglyoxylate ⇌ pyridoxal 5'-phosphate + 3,5-Dihydroxy-phenylglycine | intracellular | - | Strvi_8790 | -

Subsystem: Biosynthesis of vancomycin group antibiotics